Phosphatidylethanolamine Biosynthesis PE(22:0/20:3(5Z,8Z,11Z)) (PW168701)

Organism: Rattus norvegicus
Category: Metabolic
Propagated by homology from PW016522

Description:
Phosphatidylethanolamines (PE) are a class of phospholipids that incorporate a phosphoric acid headgroup into a diacylglycerol backbone. They are the second most abundant phospholipid in eukaryotic cell membranes, and contrary to phosphatidylcholine, it is concentrated with phosphatidylserine in the cell membrane's inner leaflet. In Homo sapiens, there exist two phosphatidylethanolamine biosynthesis pathways. In the visualization, all enzymes that are dark green in colour are membrane-localized. The first pathway synthesizes phosphatidylethanolamine from ethanolamine via the Kennedy pathway. First, the cytosol-localized enzyme choline/ethanolamine kinase catalyzes the conversion of choline into phosphocholine. Second, choline-phosphate cytidylyltransferase, localized to the endoplasmic reticulum membrane, catalyzes the conversion of phosphocholine to CDP-choline. Last, choline/ethanolaminephosphotransferase catalyzes phosphatidylcholine biosynthesis from CDP-choline. It requires either magnesium or manganese ions as cofactors. Phosphatidylethanolamine is also synthesized from phosphatidylserine at the mitochondrial inner membrane by phosphatidylserine decarboxylase. Phosphatidylserine, itself, is synthesized using a base-exchange reaction with phosphatidylcholine. This reaction is catalyzed by phosphatidylserine synthase which is located in the endoplasmic reticulum membrane.

Proteins:
Choline/ethanolamine kinase; Choline-phosphate cytidylyltransferase B; PhosphatidylSerine SYnthase; Choline/EthanolaminePhosphoTransferase

Genes in the diagram:
Etnk2, Pcyt1b, Ptdss1, Pisd, Selenoi

Metabolites:
Adenosine diphosphate; Adenosine triphosphate; Carbon dioxide; CDP-ethanolamine; Choline; Cytidine monophosphate; Cytidine triphosphate; DG(22:0/20:3(5Z,8Z,11Z)/0:0); Ethanolamine; Hydrogen Ion; L-Serine; O-Phosphoethanolamine; PC(22:0/20:3(5Z,8Z,11Z)); PE(22:0/20:3(5Z,8Z,11Z)); Phosphatidylcholine; PS(22:0/20:3(5Z,8Z,11Z)); Pyrophosphate

Reactions among these elements:
1. Ethanolamine + Adenosine triphosphate => O-Phosphoethanolamine + Adenosine diphosphate + Hydrogen Ion; enzyme: Choline/ethanolamine kinase (Chka)
2. CDP-ethanolamine + DG(22:0/20:3(5Z,8Z,11Z)/0:0) => Cytidine monophosphate + PE(22:0/20:3(5Z,8Z,11Z)); enzyme: Choline/ethanolaminephosphotransferase
3. PC(22:0/20:3(5Z,8Z,11Z)) + L-Serine => Choline + PS(22:0/20:3(5Z,8Z,11Z)); enzyme: Phosphatidylserine synthase
4. PS(22:0/20:3(5Z,8Z,11Z)) => PE(22:0/20:3(5Z,8Z,11Z)) + Carbon dioxide; enzyme: Phosphatidylserine decarboxylase